A KEGG organism pathway
Organism: Xylella fastidiosa M23 (Prokaryotes > Bacteria > other Gammaproteobacteria > Xylella)
Projected from a reference pathway through KEGG orthologs, so not all of it need apply to this organism.

Reaction sequence 1:
(1) Pantothenate => D-4'-Phosphopantothenate. ATP + Pantothenate <=> ADP + D-4'-Phosphopantothenate (R03018, EC 2.7.1.33). Catalysed by type III pantothenate kinase: XfasM23_1137.
(2) D-4'-Phosphopantothenate => (R)-4'-Phosphopantothenoyl-L-cysteine. CTP + D-4'-Phosphopantothenate + L-Cysteine <=> CMP + Diphosphate + (R)-4'-Phosphopantothenoyl-L-cysteine (R04231, EC 6.3.2.5). Catalysed by phosphopantothenoylcysteine decarboxylase / phosphopantothenate---cysteine ligase: XfasM23_0111.
(3) (R)-4'-Phosphopantothenoyl-L-cysteine => Pantetheine 4'-phosphate. (R)-4'-Phosphopantothenoyl-L-cysteine <=> Pantetheine 4'-phosphate + CO2 (R03269, EC 4.1.1.36). Catalysed by phosphopantothenoylcysteine decarboxylase / phosphopantothenate---cysteine ligase: XfasM23_0111.
(4) Pantetheine 4'-phosphate <=> Dephospho-CoA. ATP + Pantetheine 4'-phosphate <=> Diphosphate + Dephospho-CoA (R03035, EC 2.7.7.3). Catalysed by pantetheine-phosphate adenylyltransferase: XfasM23_0268.
(5) Dephospho-CoA => CoA. ATP + Dephospho-CoA <=> ADP + CoA (R00130, EC 2.7.1.24). Catalysed by dephospho-CoA kinase: XfasM23_2028.

Reaction sequence 2 (genes listed for only part of it):
(1) L-Valine <=> 3-Methyl-2-oxobutanoic acid. L-Valine + 2-Oxoglutarate <=> 3-Methyl-2-oxobutanoic acid + L-Glutamate (R01214, EC 2.6.1.42). Catalysed by branched-chain amino acid aminotransferase: XfasM23_0857.
(2) 3-Methyl-2-oxobutanoic acid => 2-Dehydropantoate. 5,10-Methylenetetrahydrofolate + 3-Methyl-2-oxobutanoic acid + H2O <=> Tetrahydrofolate + 2-Dehydropantoate (R01226, EC 2.1.2.11). Catalysed by 3-methyl-2-oxobutanoate hydroxymethyltransferase: XfasM23_0173.
(3) 2-Dehydropantoate <=> (R)-Pantoate. Reaction R02472. No gene is listed for this step.
(4) New starting compound: L-Aspartate => beta-Alanine. L-Aspartate <=> beta-Alanine + CO2 (R00489, EC 4.1.1.11). Catalysed by aspartate 1-decarboxylase: XfasM23_0175.
(5) (R)-Pantoate + beta-Alanine => Pantothenate. ATP + (R)-Pantoate + beta-Alanine <=> AMP + Diphosphate + Pantothenate (R02473, EC 6.3.2.1). Catalysed by pantoate--beta-alanine ligase: XfasM23_0174.

Further reactions:
- Pantetheine 4'-phosphate <=> Dephospho-CoA. Dephospho-CoA + H2O <=> Pantetheine 4'-phosphate + AMP (R03036, EC 3.6.1.9). Catalysed by nucleoside triphosphate diphosphatase: XfasM23_0139.
- CoA + Apo-[acyl-carrier protein] => Acyl-carrier protein + Adenosine 3',5'-bisphosphate. CoA + Apo-[acyl-carrier protein] <=> Adenosine 3',5'-bisphosphate + Acyl-carrier protein (R01625, EC 2.7.8.-). Catalysed by 4'-phosphopantetheinyl transferase: XfasM23_0912.
- Pyruvate => (S)-2-Acetolactate. (S)-2-Acetolactate + CO2 <=> 2 Pyruvate (R00226, EC 2.2.1.6). Catalysed by acetolactate synthase I/II/III large subunit: XfasM23_1108; acetolactate synthase II small subunit: XfasM23_1109.
- (S)-2-Acetolactate => (R)-2,3-Dihydroxy-3-methylbutanoate. (R)-2,3-Dihydroxy-3-methylbutanoate + NADP+ <=> (S)-2-Acetolactate + NADPH + H+ (R04439, EC 1.1.1.86). Catalysed by ketol-acid reductoisomerase: XfasM23_1107.
- (R)-2,3-Dihydroxy-3-methylbutanoate => 3-Methyl-2-oxobutanoic acid. (R)-2,3-Dihydroxy-3-methylbutanoate <=> 3-Methyl-2-oxobutanoic acid + H2O (R04441, EC 4.2.1.9). Catalysed by dihydroxy-acid dehydratase: XfasM23_0066.
- Pantetheine => Pantetheine 4'-phosphate. ATP + Pantetheine <=> ADP + Pantetheine 4'-phosphate (R02971, EC 2.7.1.33). Catalysed by type III pantothenate kinase: XfasM23_1137.
- N-((R)-Pantothenoyl)-L-cysteine => (R)-4'-Phosphopantothenoyl-L-cysteine. ATP + N-((R)-Pantothenoyl)-L-cysteine <=> ADP + (R)-4'-Phosphopantothenoyl-L-cysteine (R04391, EC 2.7.1.33). Catalysed by type III pantothenate kinase: XfasM23_1137.

Name of this pathway: Pantothenate and CoA biosynthesis - Xylella fastidiosa M23
KEGG pathway xfn00770
Class: Metabolism > Metabolism of cofactors and vitamins

Modules complete in this genome:
- Valine/isoleucine biosynthesis, pyruvate => valine / 2-oxobutanoate => isoleucine (M00019)
- Coenzyme A biosynthesis, pantothenate => CoA (M00120)
